One subsystem of AGORA2 Enterococcus faecium VRE 110, a genome-scale metabolic model of Enterococcus faecium VRE 110, version 2.01: 11 reactions and 12 genes.

- N6-(1,2-Dicarboxyethyl)-AMP <=> AMP + Fumarate in the cytosol. adenylsuccinate lyase (EC 4.3.2.2), encoded by SM7_RS17155.
- (S)-2-[5-Amino-1-(5-phospho-D-ribosyl)imidazole-4-carboxamido]succinate <=> 5-Amino-1-(5-Phospho-D-ribosyl)imidazole-4-carboxamide + Fumarate in the cytosol. adenylosuccinate lyase (EC 4.3.2.2), encoded by SM7_RS17155.
- 10-Formyltetrahydrofolate + 5-Amino-1-(5-Phospho-D-ribosyl)imidazole-4-carboxamide <=> 5-Formamido-1-(5-phospho-D-ribosyl)imidazole-4-carboxamide + 5,6,7,8-Tetrahydrofolate in the cytosol. Phosphoribosylaminoimidazolecarboxamide Formyltransferase (EC 2.1.2.3), encoded by 1157473.3.2014_12.peg.
- Water + IMP <=> 5-Formamido-1-(5-phospho-D-ribosyl)imidazole-4-carboxamide in the cytosol. IMP Cyclohydrolase (EC 2.1.2.3, 3.5.4.10), encoded by 1157473.3.2014_12.peg.
- L-glutamine + Water + 5-Phospho-alpha-D-ribose 1-diphosphate => L-glutamate + Diphosphate + 5-Phospho-beta-D-ribosylamine in the cytosol. Glutamine Phosphoribosyldiphosphate Amidotransferase (EC 2.4.2.14), encoded by 1157473.3.2017.peg.
- ATP + Glycine + 5-Phospho-beta-D-ribosylamine => ADP + N1-(5-Phospho-D-ribosyl)glycinamide + proton + hydrogenphosphate in the cytosol. phosphoribosylglycinamide synthetase (EC 6.3.4.13), encoded by 1157473.3.2013.peg.
- 10-Formyltetrahydrofolate + N1-(5-Phospho-D-ribosyl)glycinamide => N2-Formyl-N1-(5-phospho-D-ribosyl)glycinamide + proton + 5,6,7,8-Tetrahydrofolate in the cytosol. phosphoribosylglycinamide formyltransferase, irreversible (EC 2.1.2.2), encoded by 1157473.3.2015_3.peg.
- ATP + N2-Formyl-N1-(5-phospho-D-ribosyl)glycinamide + L-glutamine + Water => ADP + 2-(Formamido)-N1-(5-phospho-D-ribosyl)acetamidine + L-glutamate + proton + hydrogenphosphate in the cytosol. Phosphoribosylformylglycinamidine Synthase (EC 6.3.5.3), encoded by 1157473.3.2018_5.peg or 1157473.3.2019_6.peg or 1157473.3.2020_7.peg.
- ATP + 2-(Formamido)-N1-(5-phospho-D-ribosyl)acetamidine => ADP + 5-amino-1-(5-phospho-D-ribosyl)imidazole + 2 proton + hydrogenphosphate in the cytosol. phosphoribosylaminoimidazole synthase (EC 6.3.3.1), encoded by 1157473.3.2016_8.peg.
- 5-amino-1-(5-phospho-D-ribosyl)imidazole + ATP + Bicarbonate => 5-amino-1-(5-phospho-D-ribosyl)imidazole-4-carboxylate + ADP + proton + hydrogenphosphate in the cytosol. Phosphoribosylaminoimidazole carboxylase (EC 4.1.1.21), encoded by 1157473.3.2024_9.peg or 1157473.3.2025_22.peg.
- 5-amino-1-(5-phospho-D-ribosyl)imidazole-4-carboxylate + L-aspartate + ATP => (S)-2-[5-Amino-1-(5-phospho-D-ribosyl)imidazole-4-carboxamido]succinate + ADP + proton + hydrogenphosphate in the cytosol. phosphoribosylaminoimidazolesuccinocarboxamide synthase (EC 6.3.2.6), encoded by 1157473.3.2021_10.peg.

Genes: SM7_RS17155, 1157473.3.2014_12.peg, 1157473.3.2024_9.peg, 1157473.3.2025_22.peg, 1157473.3.2015_3.peg, 1157473.3.2017.peg, 1157473.3.2013.peg, 1157473.3.2016_8.peg, 1157473.3.2021_10.peg, 1157473.3.2018_5.peg, 1157473.3.2019_6.peg, 1157473.3.2020_7.peg

Subsystem: Purine synthesis